Cardiolipin Biosynthesis CL(14:0/14:0/22:0/22:0) (SMP0199078)

Organism: Homo sapiens
Category: Metabolite Pathway / Metabolic

Description
Cardiolipin (CL) is an important component of the inner mitochondrial membrane where it constitutes about 20% of the total lipid composition. It is essential for the optimal function of numerous enzymes that are involved in mitochondrial energy metabolism (Wikipedia). Cardiolipin biosynthesis occurs mainly in the mitochondria, but there also exists an alternative synthesis route for CDP-diacylglycerol that takes place in the endoplasmic reticulum. This second route may supplement this pathway. All membrane-localized enzymes are coloured dark green in the image. First, dihydroxyacetone phosphate (or glycerone phosphate) from glycolysis is used by the cytosolic enzyme glycerol-3-phosphate dehydrogenase [NAD(+)] to synthesize sn-glycerol 3-phosphate. Second, the mitochondrial outer membrane enzyme glycerol-3-phosphate acyltransferase esterifies an acyl-group to the sn-1 position of sn-glycerol 3-phosphate to form 1-acyl-sn-glycerol 3-phosphate (lysophosphatidic acid or LPA). Third, the enzyme 1-acyl-sn-glycerol-3-phosphate acyltransferase converts LPA into phosphatidic acid (PA or 1,2-diacyl-sn-glycerol 3-phosphate) by esterifying an acyl-group to the sn-2 position of the glycerol backbone. PA is then transferred to the inner mitochondrial membrane to continue cardiolipin synthesis. Fourth, magnesium-dependent phosphatidate cytidylyltransferase catalyzes the conversion of PA into CDP-diacylglycerol. Fifth, CDP-diacylglycerol--glycerol-3-phosphate 3-phosphatidyltransferase synthesizes phosphatidylglycerophosphate (PGP). Sixth, phosphatidylglycerophosphatase and protein-tyrosine phosphatase dephosphorylates PGP to form phosphatidylglycerol (PG). Last, cardiolipin synthase catalyzes the synthesis of cardiolipin by transferring a phosphatidyl group from a second CDP-diacylglycerol to PG. It requires a divalent metal cation cofactor.

Reactions among these elements
1. Dihydroxyacetone phosphate + NADH => Glycerol 3-phosphate + NAD; enzyme: Glycerol-3-phosphate dehydrogenase [NAD(+)], cytoplasmic (GPD1)
2. CDP-DG(14:0/14:0) + Glycerol 3-phosphate => PGP(14:0/14:0) + Cytidine monophosphate; enzyme: CDP-diacylglycerol--glycerol-3-phosphate 3-phosphatidyltransferase, mitochondrial
3. Tetradecanoyl-CoA  + Glycerol 3-phosphate => Coenzyme A + LysoPA(14:0/0:0); enzyme: Glycerol-3-phosphate acyltransferase (GPAM), glycerol-3-phosphate acyltransferase
4. LysoPA(14:0/0:0) + Tetradecanoyl-CoA  => Coenzyme A + PA(14:0/14:0); enzyme: 1-Acyl-sn-glycerol-3-phosphate acyltransferase epsilon

Proteins
Glycerol-3-phosphate dehydrogenase [NAD(+)], cytoplasmic (GPD1, P21695); 1-Acyl-sn-glycerol-3-phosphate acyltransferase epsilon (AGPAT5, Q9NUQ2); Phosphatidate cytidylyltransferase 2 (CDS2, O95674); CDP-diacylglycerol--glycerol-3-phosphate 3-phosphatidyltransferase, mitochondrial (PGS1, Q32NB8); Phosphatidylglycerophosphatase and protein-tyrosine phosphatase 1 (PTPMT1, Q8WUK0); Cardiolipin synthase (CRLS1, Q9UJA2); Glycerol-3-phosphate acyltransferase

Genes in the diagram
GPAM

Metabolites
CDP-DG(14:0/14:0); CDP-DG(22:0/22:0); CL(14:0/14:0/22:0/22:0); Coenzyme A; Cytidine monophosphate; Cytidine triphosphate; Dihydroxyacetone phosphate; Glycerol 3-phosphate; Hydrogen Ion; LysoPA(14:0/0:0); NAD; NADH; PA(14:0/14:0); PG(16:0/16:0); PGP(14:0/14:0); Phosphate; Pyrophosphate; Tetradecanoyl-CoA ; Water

References
PMID 16678169, PMID 21173190, PMID 22409430, PMID 18238778, PMID 24549054, PMID 7772607, PMID 14702039, PMID 17974005